AGORA2 Enterococcus faecium UAA721: Methionine and cysteine metabolism
Organism: Enterococcus faecium UAA721
12 reactions and 18 genes.

- S-Adenosyl-L-homocysteine + Water <-> Adenine + S-Ribosyl-L-homocysteine in the cytosol. S-adenosylhomocysteine nucleosidase reversible (EC 3.2.2.9), encoded by SKC_RS08710 and SKC_RS08710.
- S-Ribosyl-L-homocysteine -> 4,5-dihydroxy-2,3-pentanedione + L-homocysteine in the cytosol. S-ribosylhomocysteine cleavage enzyme (EC 4.4.1.21), encoded by SKC_RS09015.
- L-homocysteine + L-serine -> L-cystathionine + Water in the cytosol. Cystathionine Beta-Synthase (EC 4.2.1.22), encoded by 1157459.3.1943_8.peg or 1157459.3.950_5.peg.
- L-cystathionine + Water -> 2-Oxobutanoate + L-cysteine + Ammonium in the cytosol. Cystathionine G-Lyase (EC 4.4.1.1), encoded by SKC_RS09010.
- L-cysteine + Water -> Hydrogen sulfide + Ammonium + Pyruvate in the cytosol. Cysteine Desulfhydrase (EC 4.4.1.1), encoded by SKC_RS09010 or SKC_RS09050.
- O-Acetyl-L-serine + Hydrogen sulfide -> Acetate + L-cysteine + proton in the cytosol. cysteine synthase (EC 2.5.1.47), encoded by 1157459.3.1943_8.peg or 1157459.3.950_5.peg.
- O-Acetyl-L-serine + Reduced thioredoxin + thiosulfate(2-) <-> Acetate + L-cysteine + proton + Sulfite + Oxidized thioredoxin in the cytosol. cysteine synthase (Thiosulfate) (EC 2.5.1.47), encoded by SKC_RS14915.
- L-Methionine Sulfoxide + Reduced thioredoxin <-> Water + L-methionine + Oxidized thioredoxin in the cytosol. L-methionine-S-oxide reductase, reversible (EC 1.8.4.13, 1.8.4.14), encoded by SKC_RS15805 or SKC_RS12145 or SKC_RS04865.
- ATP + Water + L-methionine -> S-Adenosyl-L-methionine + hydrogenphosphate + Diphosphate in the cytosol. Methionine Adenosyltransferase (EC 2.5.1.6), encoded by SKC_RS12455.
- 5 Methyltetrahydropteroyltri L glutamate + L-homocysteine -> L-methionine + Tetrahydropteroyltri L glutamate in the cytosol. 5 methyltetrahydropteroyltriglutamate homocysteine S methyltransferase (EC 2.1.1.14), encoded by 1157459.3.1732_20.peg or 1157459.3.678_20.peg.
- Acetyl-CoA + L-serine -> O-Acetyl-L-serine + Coenzyme A in the cytosol. Serine acetyltransferase (EC 2.3.1.30), encoded by 1157459.3.1936_3.peg or 1157459.3.2540_1.peg or 1157459.3.2561_2.peg.
- L-serine -> Ammonium + Pyruvate in the cytosol. L-Serine Ammonia-Lyase Ec:4.3.1.17, encoded by SKC_RS10005 and SKC_RS10010.

Genes: SKC_RS08710, SKC_RS09010, SKC_RS09050, 1157459.3.1943_8.peg, 1157459.3.950_5.peg, SKC_RS14915, SKC_RS12455, SKC_RS15805, SKC_RS12145, SKC_RS04865, 1157459.3.1732_20.peg, 1157459.3.678_20.peg, SKC_RS09015, 1157459.3.1936_3.peg, 1157459.3.2540_1.peg, 1157459.3.2561_2.peg, SKC_RS10005, SKC_RS10010